Cardiolipin Biosynthesis CL(18:0/18:0/22:5(4Z,7Z,10Z,13Z,16Z)/16:0) (SMP0078267, PW079283)

Organism: Bos taurus
Category: Metabolite Pathway / Metabolic
Propagated by homology from SMP0028069

Description
Cardiolipin (CL) is an important component of the inner mitochondrial membrane where it constitutes about 20% of the total lipid composition. It is essential for the optimal function of numerous enzymes that are involved in mitochondrial energy metabolism. (Wikipedia) Cardiolipin biosynthesis occurs mainly in the mitochondria, but there also exists an alternative synthesis route for CDP-diacylglycerol that takes place in the endoplasmic reticulum. This second route may supplement this pathway. All membrane-localized enzymes are coloured dark green in the image. First, dihydroxyacetone phosphate (or glycerone phosphate) from glycolysis is used by the cytosolic enzyme glycerol-3-phosphate dehydrogenase [NAD(+)] to synthesize sn-glycerol 3-phosphate. Second, the mitochondrial outer membrane enzyme glycerol-3-phosphate acyltransferase esterifies an acyl-group to the sn-1 position of sn-glycerol 3-phosphate to form 1-acyl-sn-glycerol 3-phosphate (lysophosphatidic acid or LPA). Third, the enzyme 1-acyl-sn-glycerol-3-phosphate acyltransferase converts LPA into phosphatidic acid (PA or 1,2-diacyl-sn-glycerol 3-phosphate) by esterifying an acyl-group to the sn-2 position of the glycerol backbone. PA is then transferred to the inner mitochondrial membrane to continue cardiolipin synthesis. Fourth, magnesium-dependent phosphatidate cytidylyltransferase catalyzes the conversion of PA into CDP-diacylglycerol. Fifth, CDP-diacylglycerol--glycerol-3-phosphate 3-phosphatidyltransferase synthesizes phosphatidylglycerophosphate (PGP). Sixth, phosphatidylglycerophosphatase and protein-tyrosine phosphatase dephosphorylates PGP to form phosphatidylglycerol (PG). Last, cardiolipin synthase catalyzes the synthesis of cardiolipin by transferring a phosphatidyl group from a second CDP-diacylglycerol to PG. It requires a divalent metal cation cofactor.

Proteins
Glycerol-3-phosphate dehydrogenase [NAD(+)], cytoplasmic (GPD1, Q5EA88); Phosphatidate cytidylyltransferase 2 (CDS2, A0JNC1); Dihydroxyacetone phosphate acyltransferase (GNPAT, A4IF87); CDP-diacylglycerol--glycerol-3-phosphate 3-phosphatidyltransferase, mitochondrial (PGS1, Q2KJ28); CRLS1 protein (CRLS1, A5PJS7); Protein tyrosine phosphatase, mitochondrial 1 (PTPMT1, Q2NKZ7); 1-acyl-sn-glycerol-3-phosphate acyltransferase delta (AGPAT4, Q5E9R2)

Metabolites
CDP-DG(18:0/18:0); CDP-DG(22:5(4Z,7Z,10Z,13Z,16Z)/16:0); CL(18:0/18:0/22:5(4Z,7Z,10Z,13Z,16Z)/16:0); Coenzyme A; Cytidine monophosphate; Cytidine triphosphate; Dihydroxyacetone phosphate; Glycerol 3-phosphate; Hydrogen Ion; LPA(18:0/0:0); NAD; NADH; PA(18:0/18:0); PG(18:0/18:0); PGP(18:0/18:0); Phosphate; Pyrophosphate; Stearoyl-CoA; Water

Steps
1. NADH + Dihydroxyacetone phosphate + Hydrogen Ion => NAD + Glycerol 3-phosphate; enzyme: Glycerol-3-phosphate dehydrogenase [NAD(+)], cytoplasmic (GPD1)
2. Stearoyl-CoA + Glycerol 3-phosphate => Coenzyme A + LPA(18:0/0:0); enzyme: Dihydroxyacetone phosphate acyltransferase (GNPAT)
3. Stearoyl-CoA + LPA(18:0/0:0) => Coenzyme A + PA(18:0/18:0); enzyme: 1-acyl-sn-glycerol-3-phosphate acyltransferase delta (AGPAT4)
4. Transport: PA(18:0/18:0) [Mitochondrial Outer Membrane] => PA(18:0/18:0) [Mitochondrial Inner Membrane]
5. Cytidine triphosphate + PA(18:0/18:0) => Pyrophosphate + CDP-DG(18:0/18:0); enzyme: Phosphatidate cytidylyltransferase 2 (CDS2); EC 2.7.7.41
6. CDP-DG(18:0/18:0) + Glycerol 3-phosphate => Cytidine monophosphate + PGP(18:0/18:0); enzyme: CDP-diacylglycerol--glycerol-3-phosphate 3-phosphatidyltransferase, mitochondrial (PGS1); EC 2.7.8.5
7. Water + PGP(18:0/18:0) => PG(18:0/18:0) + Phosphate; enzyme: Protein tyrosine phosphatase, mitochondrial 1 (PTPMT1)
8. PG(18:0/18:0) + CDP-DG(22:5(4Z,7Z,10Z,13Z,16Z)/16:0) => CL(18:0/18:0/22:5(4Z,7Z,10Z,13Z,16Z)/16:0) + Cytidine monophosphate; enzyme: CRLS1 protein (CRLS1)

Linked pathways
Glycolysis via Dihydroxyacetone phosphate

References
PMID 22409430, PMID 16305752, PMID 19393038